One subsystem of Path2Models BMID000000140269, a genome-scale metabolic model of Pongo abelii: 3 reactions and 4 genes.
The model assigns no subsystems; reactions are grouped by the KEGG pathway of their KEGG reaction, so a group may be only a fragment of its pathway. Arrows are two-way because the pipeline did not curate directions.

reaction | equation | compartment | EC | gene rule | PMID
L-Valine:2-oxoglutarate aminotransferase | 3-methyl-2-oxobutanoate + L-glutamate ⇌ L-valine zwitterion + 2-oxoglutarate | intracellular | 2.6.1.42, 2.6.1.6 | BCAT2 or BCAT1 | -
L-Isoleucine:2-oxoglutarate aminotransferase | 2-oxoglutarate + L-isoleucine zwitterion ⇌ (S)-3-methyl-2-oxovalerate + L-glutamate | intracellular | 2.6.1.42, 2.6.1.67 | BCAT2 or BCAT1 or IL4I1 or LOC100451284 | -
L-Leucine:2-oxoglutarate aminotransferase | 4-methyl-2-oxopentanoate + L-glutamate ⇌ L-leucine zwitterion + 2-oxoglutarate | intracellular | 2.6.1.42, 2.6.1.6, 2.6.1.67 | BCAT2 or BCAT1 | -

Subsystem: Glucosinolate biosynthesis